One subsystem of AGORA2 Serratia liquefaciens ATCC 27592, a genome-scale metabolic model of Serratia liquefaciens ATCC 27592, version 2.01: 9 reactions and 8 genes.

1. Ferrochelatase, Cytosol
   Fe2+ + Protoporphyrin -> 2 H+ + Protoheme  (cytosol)
   Genes: g.210587.CDS.1158

2. Heme O synthase, EC 2.5.1.-
   Farnesyl diphosphate + H2O + Protoheme -> Heme O + Diphosphate  (cytosol)
   Genes: g.210587.CDS.1713

3. glutamate-1-semialdehyde aminotransferase, EC 5.4.3.8
   L-Glutamate 1-semialdehyde <-> 5-Amino-4-oxopentanoate  (cytosol)
   Genes: g.210587.CDS.654

4. Porphobilinogen Synthase, EC 4.2.1.24
   2 5-Amino-4-oxopentanoate -> 2 H2O + H+ + Porphobilinogen  (cytosol)
   Genes: g.210587.CDS.869

5. Hydroxymethylbilane Synthase, EC 2.5.1.61, 4.3.1.8
   H2O + 4 Porphobilinogen -> Hydroxymethylbilane + 4 Ammonium  (cytosol)
   Genes: g.210587.CDS.616

6. Uroporphyrinogen-Iii Synthase, EC 4.2.1.75
   Hydroxymethylbilane -> H2O + Uroporphyrinogen III  (cytosol)
   Genes: g.210587.CDS.457

7. Uroporphyrinogen Decarboxylase (Uroporphyrinogen Iii), EC 4.1.1.37
   4 H+ + Uroporphyrinogen III -> 4 CO2 + Coproporphyrinogen III  (cytosol)
   Genes: g.210587.CDS.4158

8. Coproporphyrinogen Oxidase (O2 Required), EC 1.3.3.3
   Coproporphyrinogen III + 2 H+ + O2 -> 2 CO2 + 2 H2O + Protoporphyrinogen IX  (cytosol)
   Genes: g.210587.CDS.3693

9. uroporphyrinogen decarboxylase (uroporphyrinogen I), EC 4.1.1.37
   UroporphyrinogenI + 4 H+ -> 4 CO2 + Coproporphyrinogen I  (cytosol)
   Genes: g.210587.CDS.4158

Genes: g.210587.CDS.3693, g.210587.CDS.1158, g.210587.CDS.654, g.210587.CDS.1713, g.210587.CDS.616, g.210587.CDS.869, g.210587.CDS.457, g.210587.CDS.4158

Subsystem: Heme synthesis